One subsystem of AGORA2 Yersinia enterocolitica subsp palearctica 105 5Rr, a genome-scale metabolic model of Yersinia enterocolitica subsp palearctica 105 5Rr, version 2.01: 16 reactions and 22 genes.

1. 2-oxodipate:lipoamide 2-oxidoreductase(decarboxylating and acceptor-succinylating)
   2-oxoadipate(2-) + CoA + NAD+ → CO2 + glutaryl-CoA(5-) + NADH  (cytosol)
   Genes: WP_013650192.1

2. Lysine biosynthesis AAA pathway 2/AcetylCoA to Lysine
   N2-Acetyl-L-aminoadipyl-delta-phosphate + NADPH → N2-Acetyl-L-aminoadipate semialdehyde + NADP+ + phosphate  (cytosol)
   Genes: WP_013650576.1 or YE105_RS19540 or WP_005158505.1

3. N2-(D-1-carboxylethyl)-L-lysine:NADP+ oxidoreductase (L-lysine-forming)
   H2O + Lysopine + NADP+ ⇌ H+ + L-lysine + NADPH + Pyruvate  (cytosol)
   Genes: YE105_RS16825 or WP_013650360.1

4. Lysine 2,3-aminomutase (EC 5.4.3.2)
   L-lysine ⇌ (3S)-3,6-Diaminohexanoate  (cytosol)
   Genes: YE105_RS02060

5. lysine decarboxylase, EC 4.1.1.18
   H+ + L-lysine → 1,5-Diaminopentane + CO2  (cytosol)
   Genes: WP_005157082.1 or YE105_RS05215

6. Lysine racemase
   L-lysine ⇌ D-lysine  (cytosol)
   Genes: YE105_RS14890 or YE105_RS01425

7. 4-hydroxy-tetrahydrodipicolinate synthase
   L-Aspartate 4-semialdehyde + Pyruvate ⇌ 4-hydroxy-tetrahydrodipicolinate + H2O + H+  (cytosol)
   Genes: 994476.3.3232.peg

8. 4-hydroxy-tetrahydrodipicolinate reductase
   4-hydroxy-tetrahydrodipicolinate + H+ + NADH ⇌ H2O + NAD+ + 2,3,4,5-Tetrahydrodipicolinate  (cytosol)
   Genes: 994476.3.654.peg

9. tetrahydrodipicolinate succinylase, EC 2.3.1.117
   H2O + Succinyl-CoA + 2,3,4,5-Tetrahydrodipicolinate → CoA + N-Succinyl-2-L-amino-6-oxoheptanedioate  (cytosol)
   Genes: 994476.3.1025.peg

10. succinyldiaminopimelate transaminase, EC 2.6.1.17
   2-Oxoglutarate + N-Succinyl-LL-2,6-diaminoheptanedioate ⇌ L-glutamate + N-Succinyl-2-L-amino-6-oxoheptanedioate  (cytosol)
   Genes: 994476.3.3991_8.peg

11. N-acetyl-L,L-diaminopimelate deacetylase, EC 3.5.1.47
   H2O + N6-Acetyl-LL-2,6-diaminoheptanedioate ⇌ LL-2,6-Diaminoheptanedioate + Acetate  (cytosol)
   Genes: 994476.3.201_17.peg

12. diaminopimelate epimerase, EC 5.1.1.7
   LL-2,6-Diaminoheptanedioate ⇌ meso-2,6-Diaminoheptanedioate  (cytosol)
   Genes: YE105_RS01035 or WP_005166111.1

13. diaminopimelate decarboxylase, EC 4.1.1.20
   meso-2,6-Diaminoheptanedioate + H+ → CO2 + L-lysine  (cytosol)
   Genes: 994476.3.214_22.peg or 994476.3.2886_21.peg

14. HMR 6975, EC 2.1.1.43
   S-Adenosyl-L-methionine + Peptidyl-L-lysine → Protein N6-Methyl-L-Lysine + S-Adenosyl-L-homocysteine  (cytosol)
   Genes: YE105_RS14360

15. S-Adenosyl-L-Methionine:Cytochrome-C-L-Lysine N6-Methyltransferase, EC 2.1.1.43
   Protein N6-Methyl-L-Lysine + S-Adenosyl-L-methionine → Protein N6,N6-dimethyl-L-lysine + S-Adenosyl-L-homocysteine  (cytosol)
   Genes: YE105_RS14360

16. succinyl-diaminopimelate desuccinylase, EC 3.5.1.18
   H2O + N-Succinyl-LL-2,6-diaminoheptanedioate → LL-2,6-Diaminoheptanedioate + Succinate  (cytosol)
   Genes: 994476.3.3213.peg

Subsystem: Lysine metabolism